# Arginine biosynthesis - Enterobacter sp. Crenshaw
KEGG pathway entc00220
Organism: Enterobacter sp. Crenshaw (Prokaryotes > Bacteria > Enterobacteria > Enterobacter)
Projected from a reference pathway through KEGG orthologs, so not all of it need apply to this organism.
Only part of this genome's gene assignments is listed here.
Class: Metabolism > Amino acid metabolism

## Ornithine biosynthesis, glutamate => ornithine (module M00028, complete in this genome)
1) L-Glutamate => N-Acetyl-L-glutamate. Acetyl-CoA + L-Glutamate <=> CoA + N-Acetyl-L-glutamate (R00259, EC 2.3.1.1). Catalysed by amino-acid N-acetyltransferase: argA (NWV12_17720).
2) N-Acetyl-L-glutamate => N-Acetyl-L-glutamate 5-phosphate. ATP + N-Acetyl-L-glutamate <=> ADP + N-Acetyl-L-glutamate 5-phosphate (R02649, EC 2.7.2.8). Catalysed by acetylglutamate kinase: argB (NWV12_21420).
3) N-Acetyl-L-glutamate 5-phosphate => N-Acetyl-L-glutamate 5-semialdehyde. N-Acetyl-L-glutamate 5-semialdehyde + Orthophosphate + NADP+ <=> N-Acetyl-L-glutamate 5-phosphate + NADPH + H+ (R03443, EC 1.2.1.38). Catalysed by N-acetyl-gamma-glutamyl-phosphate reductase: argC (NWV12_21425).
4) N-Acetyl-L-glutamate 5-semialdehyde => N-Acetylornithine. N-Acetylornithine + 2-Oxoglutarate <=> N-Acetyl-L-glutamate 5-semialdehyde + L-Glutamate (R02283, EC 2.6.1.11). Catalysed by acetylornithine/N-succinyldiaminopimelate aminotransferase: NWV12_20275.
5) N-Acetylornithine => L-Ornithine. N-Acetylornithine + H2O <=> Acetate + L-Ornithine (R00669, EC 3.5.1.16). Catalysed by acetylornithine deacetylase: argE (NWV12_21430).

## Arginine biosynthesis, ornithine => arginine (module M00844, complete in this genome)
1) Carbamoyl phosphate + L-Ornithine => L-Citrulline. Carbamoyl phosphate + L-Ornithine <=> Orthophosphate + L-Citrulline (R01398, EC 2.1.3.3). Catalysed by ornithine carbamoyltransferase: argF (NWV12_02370), argF (NWV12_02390).
2) L-Citrulline + L-Aspartate => N-(L-Arginino)succinate. ATP + L-Citrulline + L-Aspartate <=> AMP + Diphosphate + N-(L-Arginino)succinate (R01954, EC 6.3.4.5). Catalysed by argininosuccinate synthase: argG (NWV12_19420).
3) N-(L-Arginino)succinate => L-Arginine + Fumarate. N-(L-Arginino)succinate <=> Fumarate + L-Arginine (R01086, EC 4.3.2.1). Catalysed by argininosuccinate lyase: argH (NWV12_21415).

## Ornithine-ammonia cycle (module M00978, partly present)
1) Ammonia => L-Glutamine. ATP + L-Glutamate + Ammonia <=> ADP + Orthophosphate + L-Glutamine (R00253, EC 6.3.1.2). Catalysed by glutamine synthetase: glnA (NWV12_21770).
2) L-Glutamine => Carbamoyl phosphate. 2 ATP + L-Glutamine + HCO3- + H2O <=> 2 ADP + Orthophosphate + L-Glutamate + Carbamoyl phosphate (R00575, EC 6.3.5.5). Catalysed by carbamoyl-phosphate synthase large subunit: carB (NWV12_03190); carbamoyl-phosphate synthase small subunit: carA (NWV12_03185).
3) Carbamoyl phosphate => L-Citrulline. Reaction R01398 (argF), as in step 1 of module M00844.
4) L-Citrulline => N-(L-Arginino)succinate. Reaction R01954 (argG), as in step 2 of module M00844.
5) N-(L-Arginino)succinate => L-Arginine. Reaction R01086 (argH), as in step 3 of module M00844.
6) L-Arginine => CO2 + Ammonia. Reaction R13308.

## Further reactions
- N-Acetyl-L-citrulline => L-Citrulline. N-Acetyl-L-citrulline + H2O <=> Acetate + L-Citrulline (R09107, EC 3.5.1.16). Catalysed by acetylornithine deacetylase: argE.
- L-Glutamate <=> Ammonia. L-Glutamate + NADP+ + H2O <=> 2-Oxoglutarate + Ammonia + NADPH + H+ (R00248, EC 1.4.1.4). Catalysed by glutamate dehydrogenase (NADP+): gdhA (NWV12_08735).
- L-Arginine <=> L-Citrulline. L-Arginine + H2O <=> L-Citrulline + Ammonia (R00552, EC 3.5.3.6). Catalysed by arginine deiminase: arcA (NWV12_02380).
- L-Glutamine => Ammonia. L-Glutamine + H2O <=> L-Glutamate + Ammonia (R00256, EC 3.5.1.2, 6.3.5.5). Catalysed by glutaminase: glsB (NWV12_11095); carbamoyl-phosphate synthase large subunit: carB; carbamoyl-phosphate synthase small subunit: carA.
- Urea => Ammonia + HCO3-. Urea + 2 H2O <=> HCO3- + 2 Ammonia (R13420, EC 3.5.1.5). Catalysed by urease subunit alpha: ureC (NWV12_18850).
- 2-Oxoglutarate => L-Glutamate. L-Alanine + 2-Oxoglutarate <=> Pyruvate + L-Glutamate (R00258, EC 2.6.1.2). Catalysed by alanine-synthesizing transaminase: alaA (NWV12_15340).
- 2-Oxoglutarate => L-Glutamate. L-Aspartate + 2-Oxoglutarate <=> Oxaloacetate + L-Glutamate (R00355, EC 2.6.1.1). Catalysed by aspartate aminotransferase: aspC (NWV12_07240).

## Modules complete in this genome
- Ornithine biosynthesis, glutamate => ornithine (M00028)
- Arginine biosynthesis, ornithine => arginine (M00844)
